ecHuman-GEM-isozyme (HanhanXioyoge/ECOMAP): Reactions with no subsystem (part 87 of 94)
Organism: Homo sapiens
22044 reactions and 1890 genes.

20152. MAR01069_EXP_19, EC 1.1.1.35, 1.3.3.6, 2.3.1.154, 2.3.1.16, 3.1.2.2, 4.2.1.17, 5.1.99.4, 6.2.1.-
   12,13-epoxy-(6Z,9Z)-octadecadienoic acid + ATP + CoA + 2 H2O + NAD+ + O2 -> 10,11-epoxy-(4Z,7Z)-hexadecadienoic acid + acetyl-CoA + AMP + 2 H+ + H2O2 + NADH + PPi  (cytosol)
   Genes: SLC27A4

20153. MAR01069_EXP_2, EC 1.1.1.35, 1.3.3.6, 2.3.1.154, 2.3.1.16, 3.1.2.2, 4.2.1.17, 5.1.99.4, 6.2.1.-
   12,13-epoxy-(6Z,9Z)-octadecadienoic acid + ATP + CoA + 2 H2O + NAD+ + O2 -> 10,11-epoxy-(4Z,7Z)-hexadecadienoic acid + acetyl-CoA + AMP + 2 H+ + H2O2 + NADH + PPi  (cytosol)
   Genes: HSD17B10

20154. MAR01069_EXP_20, EC 1.1.1.35, 1.3.3.6, 2.3.1.154, 2.3.1.16, 3.1.2.2, 4.2.1.17, 5.1.99.4, 6.2.1.-
   12,13-epoxy-(6Z,9Z)-octadecadienoic acid + ATP + CoA + 2 H2O + NAD+ + O2 -> 10,11-epoxy-(4Z,7Z)-hexadecadienoic acid + acetyl-CoA + AMP + 2 H+ + H2O2 + NADH + PPi  (cytosol)
   Genes: ACAA2

20155. MAR01069_EXP_21, EC 1.1.1.35, 1.3.3.6, 2.3.1.154, 2.3.1.16, 3.1.2.2, 4.2.1.17, 5.1.99.4, 6.2.1.-
   12,13-epoxy-(6Z,9Z)-octadecadienoic acid + ATP + CoA + 2 H2O + NAD+ + O2 -> 10,11-epoxy-(4Z,7Z)-hexadecadienoic acid + acetyl-CoA + AMP + 2 H+ + H2O2 + NADH + PPi  (cytosol)
   Genes: ACSF3

20156. MAR01069_EXP_22, EC 1.1.1.35, 1.3.3.6, 2.3.1.154, 2.3.1.16, 3.1.2.2, 4.2.1.17, 5.1.99.4, 6.2.1.-
   12,13-epoxy-(6Z,9Z)-octadecadienoic acid + ATP + CoA + 2 H2O + NAD+ + O2 -> 10,11-epoxy-(4Z,7Z)-hexadecadienoic acid + acetyl-CoA + AMP + 2 H+ + H2O2 + NADH + PPi  (cytosol)
   Genes: ACOT4

20157. MAR01069_EXP_23, EC 1.1.1.35, 1.3.3.6, 2.3.1.154, 2.3.1.16, 3.1.2.2, 4.2.1.17, 5.1.99.4, 6.2.1.-
   12,13-epoxy-(6Z,9Z)-octadecadienoic acid + ATP + CoA + 2 H2O + NAD+ + O2 -> 10,11-epoxy-(4Z,7Z)-hexadecadienoic acid + acetyl-CoA + AMP + 2 H+ + H2O2 + NADH + PPi  (cytosol)
   Genes: ACOT1

20158. MAR01069_EXP_24, EC 1.1.1.35, 1.3.3.6, 2.3.1.154, 2.3.1.16, 3.1.2.2, 4.2.1.17, 5.1.99.4, 6.2.1.-
   12,13-epoxy-(6Z,9Z)-octadecadienoic acid + ATP + CoA + 2 H2O + NAD+ + O2 -> 10,11-epoxy-(4Z,7Z)-hexadecadienoic acid + acetyl-CoA + AMP + 2 H+ + H2O2 + NADH + PPi  (cytosol)
   Genes: AMACR

20159. MAR01069_EXP_3, EC 1.1.1.35, 1.3.3.6, 2.3.1.154, 2.3.1.16, 3.1.2.2, 4.2.1.17, 5.1.99.4, 6.2.1.-
   12,13-epoxy-(6Z,9Z)-octadecadienoic acid + ATP + CoA + 2 H2O + NAD+ + O2 -> 10,11-epoxy-(4Z,7Z)-hexadecadienoic acid + acetyl-CoA + AMP + 2 H+ + H2O2 + NADH + PPi  (cytosol)
   Genes: HADHA

20160. MAR01069_EXP_4, EC 1.1.1.35, 1.3.3.6, 2.3.1.154, 2.3.1.16, 3.1.2.2, 4.2.1.17, 5.1.99.4, 6.2.1.-
   12,13-epoxy-(6Z,9Z)-octadecadienoic acid + ATP + CoA + 2 H2O + NAD+ + O2 -> 10,11-epoxy-(4Z,7Z)-hexadecadienoic acid + acetyl-CoA + AMP + 2 H+ + H2O2 + NADH + PPi  (cytosol)
   Genes: ACOX3

20161. MAR01069_EXP_5, EC 1.1.1.35, 1.3.3.6, 2.3.1.154, 2.3.1.16, 3.1.2.2, 4.2.1.17, 5.1.99.4, 6.2.1.-
   12,13-epoxy-(6Z,9Z)-octadecadienoic acid + ATP + CoA + 2 H2O + NAD+ + O2 -> 10,11-epoxy-(4Z,7Z)-hexadecadienoic acid + acetyl-CoA + AMP + 2 H+ + H2O2 + NADH + PPi  (cytosol)
   Genes: ACOT7

20162. MAR01069_EXP_6, EC 1.1.1.35, 1.3.3.6, 2.3.1.154, 2.3.1.16, 3.1.2.2, 4.2.1.17, 5.1.99.4, 6.2.1.-
   12,13-epoxy-(6Z,9Z)-octadecadienoic acid + ATP + CoA + 2 H2O + NAD+ + O2 -> 10,11-epoxy-(4Z,7Z)-hexadecadienoic acid + acetyl-CoA + AMP + 2 H+ + H2O2 + NADH + PPi  (cytosol)
   Genes: ACOT8

20163. MAR01069_EXP_7, EC 1.1.1.35, 1.3.3.6, 2.3.1.154, 2.3.1.16, 3.1.2.2, 4.2.1.17, 5.1.99.4, 6.2.1.-
   12,13-epoxy-(6Z,9Z)-octadecadienoic acid + ATP + CoA + 2 H2O + NAD+ + O2 -> 10,11-epoxy-(4Z,7Z)-hexadecadienoic acid + acetyl-CoA + AMP + 2 H+ + H2O2 + NADH + PPi  (cytosol)
   Genes: ACOT2

20164. MAR01069_EXP_8, EC 1.1.1.35, 1.3.3.6, 2.3.1.154, 2.3.1.16, 3.1.2.2, 4.2.1.17, 5.1.99.4, 6.2.1.-
   12,13-epoxy-(6Z,9Z)-octadecadienoic acid + ATP + CoA + 2 H2O + NAD+ + O2 -> 10,11-epoxy-(4Z,7Z)-hexadecadienoic acid + acetyl-CoA + AMP + 2 H+ + H2O2 + NADH + PPi  (cytosol)
   Genes: ECHS1

20165. MAR01069_EXP_9, EC 1.1.1.35, 1.3.3.6, 2.3.1.154, 2.3.1.16, 3.1.2.2, 4.2.1.17, 5.1.99.4, 6.2.1.-
   12,13-epoxy-(6Z,9Z)-octadecadienoic acid + ATP + CoA + 2 H2O + NAD+ + O2 -> 10,11-epoxy-(4Z,7Z)-hexadecadienoic acid + acetyl-CoA + AMP + 2 H+ + H2O2 + NADH + PPi  (cytosol)
   Genes: SLC27A1

20166. MAR01068_EXP_10, EC 1.1.1.35, 1.3.3.6, 2.3.1.154, 2.3.1.16, 3.1.2.2, 4.2.1.17, 5.1.99.4, 6.2.1.-
   14,15-EET + ATP + CoA + 2 H2O + NAD+ + O2 -> 12,13-epoxy-(6Z,9Z)-octadecadienoic acid + acetyl-CoA + AMP + H2O2 + NADH + PPi  (cytosol)
   Genes: HSD17B4

20167. MAR01068_EXP_11, EC 1.1.1.35, 1.3.3.6, 2.3.1.154, 2.3.1.16, 3.1.2.2, 4.2.1.17, 5.1.99.4, 6.2.1.-
   14,15-EET + ATP + CoA + 2 H2O + NAD+ + O2 -> 12,13-epoxy-(6Z,9Z)-octadecadienoic acid + acetyl-CoA + AMP + H2O2 + NADH + PPi  (cytosol)
   Genes: BAAT

20168. MAR01068_EXP_12, EC 1.1.1.35, 1.3.3.6, 2.3.1.154, 2.3.1.16, 3.1.2.2, 4.2.1.17, 5.1.99.4, 6.2.1.-
   14,15-EET + ATP + CoA + 2 H2O + NAD+ + O2 -> 12,13-epoxy-(6Z,9Z)-octadecadienoic acid + acetyl-CoA + AMP + H2O2 + NADH + PPi  (cytosol)
   Genes: HADHB

20169. MAR01068_EXP_13, EC 1.1.1.35, 1.3.3.6, 2.3.1.154, 2.3.1.16, 3.1.2.2, 4.2.1.17, 5.1.99.4, 6.2.1.-
   14,15-EET + ATP + CoA + 2 H2O + NAD+ + O2 -> 12,13-epoxy-(6Z,9Z)-octadecadienoic acid + acetyl-CoA + AMP + H2O2 + NADH + PPi  (cytosol)
   Genes: HADH

20170. MAR01068_EXP_14, EC 1.1.1.35, 1.3.3.6, 2.3.1.154, 2.3.1.16, 3.1.2.2, 4.2.1.17, 5.1.99.4, 6.2.1.-
   14,15-EET + ATP + CoA + 2 H2O + NAD+ + O2 -> 12,13-epoxy-(6Z,9Z)-octadecadienoic acid + acetyl-CoA + AMP + H2O2 + NADH + PPi  (cytosol)
   Genes: SLC27A2

20171. MAR01068_EXP_15, EC 1.1.1.35, 1.3.3.6, 2.3.1.154, 2.3.1.16, 3.1.2.2, 4.2.1.17, 5.1.99.4, 6.2.1.-
   14,15-EET + ATP + CoA + 2 H2O + NAD+ + O2 -> 12,13-epoxy-(6Z,9Z)-octadecadienoic acid + acetyl-CoA + AMP + H2O2 + NADH + PPi  (cytosol)
   Genes: SLC27A3

20172. MAR01068_EXP_16, EC 1.1.1.35, 1.3.3.6, 2.3.1.154, 2.3.1.16, 3.1.2.2, 4.2.1.17, 5.1.99.4, 6.2.1.-
   14,15-EET + ATP + CoA + 2 H2O + NAD+ + O2 -> 12,13-epoxy-(6Z,9Z)-octadecadienoic acid + acetyl-CoA + AMP + H2O2 + NADH + PPi  (cytosol)
   Genes: AASDH

20173. MAR01068_EXP_17, EC 1.1.1.35, 1.3.3.6, 2.3.1.154, 2.3.1.16, 3.1.2.2, 4.2.1.17, 5.1.99.4, 6.2.1.-
   14,15-EET + ATP + CoA + 2 H2O + NAD+ + O2 -> 12,13-epoxy-(6Z,9Z)-octadecadienoic acid + acetyl-CoA + AMP + H2O2 + NADH + PPi  (cytosol)
   Genes: ACOX1

20174. MAR01068_EXP_18, EC 1.1.1.35, 1.3.3.6, 2.3.1.154, 2.3.1.16, 3.1.2.2, 4.2.1.17, 5.1.99.4, 6.2.1.-
   14,15-EET + ATP + CoA + 2 H2O + NAD+ + O2 -> 12,13-epoxy-(6Z,9Z)-octadecadienoic acid + acetyl-CoA + AMP + H2O2 + NADH + PPi  (cytosol)
   Genes: ACSF2

20175. MAR01068_EXP_19, EC 1.1.1.35, 1.3.3.6, 2.3.1.154, 2.3.1.16, 3.1.2.2, 4.2.1.17, 5.1.99.4, 6.2.1.-
   14,15-EET + ATP + CoA + 2 H2O + NAD+ + O2 -> 12,13-epoxy-(6Z,9Z)-octadecadienoic acid + acetyl-CoA + AMP + H2O2 + NADH + PPi  (cytosol)
   Genes: SLC27A4

20176. MAR01068_EXP_2, EC 1.1.1.35, 1.3.3.6, 2.3.1.154, 2.3.1.16, 3.1.2.2, 4.2.1.17, 5.1.99.4, 6.2.1.-
   14,15-EET + ATP + CoA + 2 H2O + NAD+ + O2 -> 12,13-epoxy-(6Z,9Z)-octadecadienoic acid + acetyl-CoA + AMP + H2O2 + NADH + PPi  (cytosol)
   Genes: HSD17B10

20177. MAR01068_EXP_20, EC 1.1.1.35, 1.3.3.6, 2.3.1.154, 2.3.1.16, 3.1.2.2, 4.2.1.17, 5.1.99.4, 6.2.1.-
   14,15-EET + ATP + CoA + 2 H2O + NAD+ + O2 -> 12,13-epoxy-(6Z,9Z)-octadecadienoic acid + acetyl-CoA + AMP + H2O2 + NADH + PPi  (cytosol)
   Genes: ACAA2

20178. MAR01068_EXP_21, EC 1.1.1.35, 1.3.3.6, 2.3.1.154, 2.3.1.16, 3.1.2.2, 4.2.1.17, 5.1.99.4, 6.2.1.-
   14,15-EET + ATP + CoA + 2 H2O + NAD+ + O2 -> 12,13-epoxy-(6Z,9Z)-octadecadienoic acid + acetyl-CoA + AMP + H2O2 + NADH + PPi  (cytosol)
   Genes: ACSF3

20179. MAR01068_EXP_22, EC 1.1.1.35, 1.3.3.6, 2.3.1.154, 2.3.1.16, 3.1.2.2, 4.2.1.17, 5.1.99.4, 6.2.1.-
   14,15-EET + ATP + CoA + 2 H2O + NAD+ + O2 -> 12,13-epoxy-(6Z,9Z)-octadecadienoic acid + acetyl-CoA + AMP + H2O2 + NADH + PPi  (cytosol)
   Genes: ACOT4

20180. MAR01068_EXP_23, EC 1.1.1.35, 1.3.3.6, 2.3.1.154, 2.3.1.16, 3.1.2.2, 4.2.1.17, 5.1.99.4, 6.2.1.-
   14,15-EET + ATP + CoA + 2 H2O + NAD+ + O2 -> 12,13-epoxy-(6Z,9Z)-octadecadienoic acid + acetyl-CoA + AMP + H2O2 + NADH + PPi  (cytosol)
   Genes: ACOT1

20181. MAR01068_EXP_24, EC 1.1.1.35, 1.3.3.6, 2.3.1.154, 2.3.1.16, 3.1.2.2, 4.2.1.17, 5.1.99.4, 6.2.1.-
   14,15-EET + ATP + CoA + 2 H2O + NAD+ + O2 -> 12,13-epoxy-(6Z,9Z)-octadecadienoic acid + acetyl-CoA + AMP + H2O2 + NADH + PPi  (cytosol)
   Genes: AMACR

20182. MAR01068_EXP_3, EC 1.1.1.35, 1.3.3.6, 2.3.1.154, 2.3.1.16, 3.1.2.2, 4.2.1.17, 5.1.99.4, 6.2.1.-
   14,15-EET + ATP + CoA + 2 H2O + NAD+ + O2 -> 12,13-epoxy-(6Z,9Z)-octadecadienoic acid + acetyl-CoA + AMP + H2O2 + NADH + PPi  (cytosol)
   Genes: HADHA

20183. MAR01068_EXP_4, EC 1.1.1.35, 1.3.3.6, 2.3.1.154, 2.3.1.16, 3.1.2.2, 4.2.1.17, 5.1.99.4, 6.2.1.-
   14,15-EET + ATP + CoA + 2 H2O + NAD+ + O2 -> 12,13-epoxy-(6Z,9Z)-octadecadienoic acid + acetyl-CoA + AMP + H2O2 + NADH + PPi  (cytosol)
   Genes: ACOX3

20184. MAR01068_EXP_5, EC 1.1.1.35, 1.3.3.6, 2.3.1.154, 2.3.1.16, 3.1.2.2, 4.2.1.17, 5.1.99.4, 6.2.1.-
   14,15-EET + ATP + CoA + 2 H2O + NAD+ + O2 -> 12,13-epoxy-(6Z,9Z)-octadecadienoic acid + acetyl-CoA + AMP + H2O2 + NADH + PPi  (cytosol)
   Genes: ACOT7

20185. MAR01068_EXP_6, EC 1.1.1.35, 1.3.3.6, 2.3.1.154, 2.3.1.16, 3.1.2.2, 4.2.1.17, 5.1.99.4, 6.2.1.-
   14,15-EET + ATP + CoA + 2 H2O + NAD+ + O2 -> 12,13-epoxy-(6Z,9Z)-octadecadienoic acid + acetyl-CoA + AMP + H2O2 + NADH + PPi  (cytosol)
   Genes: ACOT8

20186. MAR01068_EXP_7, EC 1.1.1.35, 1.3.3.6, 2.3.1.154, 2.3.1.16, 3.1.2.2, 4.2.1.17, 5.1.99.4, 6.2.1.-
   14,15-EET + ATP + CoA + 2 H2O + NAD+ + O2 -> 12,13-epoxy-(6Z,9Z)-octadecadienoic acid + acetyl-CoA + AMP + H2O2 + NADH + PPi  (cytosol)
   Genes: ACOT2

20187. MAR01068_EXP_8, EC 1.1.1.35, 1.3.3.6, 2.3.1.154, 2.3.1.16, 3.1.2.2, 4.2.1.17, 5.1.99.4, 6.2.1.-
   14,15-EET + ATP + CoA + 2 H2O + NAD+ + O2 -> 12,13-epoxy-(6Z,9Z)-octadecadienoic acid + acetyl-CoA + AMP + H2O2 + NADH + PPi  (cytosol)
   Genes: ECHS1

20188. MAR01068_EXP_9, EC 1.1.1.35, 1.3.3.6, 2.3.1.154, 2.3.1.16, 3.1.2.2, 4.2.1.17, 5.1.99.4, 6.2.1.-
   14,15-EET + ATP + CoA + 2 H2O + NAD+ + O2 -> 12,13-epoxy-(6Z,9Z)-octadecadienoic acid + acetyl-CoA + AMP + H2O2 + NADH + PPi  (cytosol)
   Genes: SLC27A1

20189. MAR00954_EXP_10, EC 1.14.14.1
   arachidonate + H+ + NADPH + O2 -> 14,15-EET + H2O + NADP+  (cytosol)
   Genes: CYP2C8

20190. MAR00954_EXP_11, EC 1.14.14.1
   arachidonate + H+ + NADPH + O2 -> 14,15-EET + H2O + NADP+  (cytosol)
   Genes: CYP1A1

20191. MAR00954_EXP_12, EC 1.14.14.1
   arachidonate + H+ + NADPH + O2 -> 14,15-EET + H2O + NADP+  (cytosol)
   Genes: CYP1A2

20192. MAR00954_EXP_13, EC 1.14.14.1
   arachidonate + H+ + NADPH + O2 -> 14,15-EET + H2O + NADP+  (cytosol)
   Genes: CYP4B1

20193. MAR00954_EXP_14, EC 1.14.14.1
   arachidonate + H+ + NADPH + O2 -> 14,15-EET + H2O + NADP+  (cytosol)
   Genes: CYP2U1

20194. MAR00954_EXP_15, EC 1.14.14.1
   arachidonate + H+ + NADPH + O2 -> 14,15-EET + H2O + NADP+  (cytosol)
   Genes: CYP3A4

20195. MAR00954_EXP_16, EC 1.14.14.1
   arachidonate + H+ + NADPH + O2 -> 14,15-EET + H2O + NADP+  (cytosol)
   Genes: CYP3A7

20196. MAR00954_EXP_17, EC 1.14.14.1
   arachidonate + H+ + NADPH + O2 -> 14,15-EET + H2O + NADP+  (cytosol)
   Genes: CYP2C19

20197. MAR00954_EXP_18, EC 1.14.14.1
   arachidonate + H+ + NADPH + O2 -> 14,15-EET + H2O + NADP+  (cytosol)
   Genes: CYP2S1

20198. MAR00954_EXP_19, EC 1.14.14.1
   arachidonate + H+ + NADPH + O2 -> 14,15-EET + H2O + NADP+  (cytosol)
   Genes: CYP4F11

20199. MAR00954_EXP_2, EC 1.14.14.1
   arachidonate + H+ + NADPH + O2 -> 14,15-EET + H2O + NADP+  (cytosol)
   Genes: CYP2D6

20200. MAR00954_EXP_20, EC 1.14.14.1
   arachidonate + H+ + NADPH + O2 -> 14,15-EET + H2O + NADP+  (cytosol)
   Genes: CYP4Z1

20201. MAR00954_EXP_21, EC 1.14.14.1
   arachidonate + H+ + NADPH + O2 -> 14,15-EET + H2O + NADP+  (cytosol)
   Genes: CYP4F12

20202. MAR00954_EXP_22, EC 1.14.14.1
   arachidonate + H+ + NADPH + O2 -> 14,15-EET + H2O + NADP+  (cytosol)
   Genes: CYP4X1

20203. MAR00954_EXP_23, EC 1.14.14.1
   arachidonate + H+ + NADPH + O2 -> 14,15-EET + H2O + NADP+  (cytosol)
   Genes: CYP4F8

20204. MAR00954_EXP_24, EC 1.14.14.1
   arachidonate + H+ + NADPH + O2 -> 14,15-EET + H2O + NADP+  (cytosol)
   Genes: CYP2B6

20205. MAR00954_EXP_25, EC 1.14.14.1
   arachidonate + H+ + NADPH + O2 -> 14,15-EET + H2O + NADP+  (cytosol)
   Genes: CYP2F1

20206. MAR00954_EXP_26, EC 1.14.14.1
   arachidonate + H+ + NADPH + O2 -> 14,15-EET + H2O + NADP+  (cytosol)
   Genes: CYP2A13

20207. MAR00954_EXP_27, EC 1.14.14.1
   arachidonate + H+ + NADPH + O2 -> 14,15-EET + H2O + NADP+  (cytosol)
   Genes: CYP2A7

20208. MAR00954_EXP_28, EC 1.14.14.1
   arachidonate + H+ + NADPH + O2 -> 14,15-EET + H2O + NADP+  (cytosol)
   Genes: CYP2A6

20209. MAR00954_EXP_3, EC 1.14.14.1
   arachidonate + H+ + NADPH + O2 -> 14,15-EET + H2O + NADP+  (cytosol)
   Genes: CYP3A5

20210. MAR00954_EXP_4, EC 1.14.14.1
   arachidonate + H+ + NADPH + O2 -> 14,15-EET + H2O + NADP+  (cytosol)
   Genes: CYP2C18

20211. MAR00954_EXP_5, EC 1.14.14.1
   arachidonate + H+ + NADPH + O2 -> 14,15-EET + H2O + NADP+  (cytosol)
   Genes: CYP2E1

20212. MAR00954_EXP_6, EC 1.14.14.1
   arachidonate + H+ + NADPH + O2 -> 14,15-EET + H2O + NADP+  (cytosol)
   Genes: CYP2J2

20213. MAR00954_EXP_7, EC 1.14.14.1
   arachidonate + H+ + NADPH + O2 -> 14,15-EET + H2O + NADP+  (cytosol)
   Genes: CYP19A1

20214. MAR00954_EXP_8, EC 1.14.14.1
   arachidonate + H+ + NADPH + O2 -> 14,15-EET + H2O + NADP+  (cytosol)
   Genes: CYP1B1

20215. MAR00954_EXP_9, EC 1.14.14.1
   arachidonate + H+ + NADPH + O2 -> 14,15-EET + H2O + NADP+  (cytosol)
   Genes: CYP2C9

20216. MAR00955_EXP_1, EC 1.14.14.1
   arachidonate + FADH2 + O2 -> 14,15-EET + FAD + H2O  (cytosol)
   Genes: CYP3A43

20217. MAR00955_EXP_10, EC 1.14.14.1
   arachidonate + FADH2 + O2 -> 14,15-EET + FAD + H2O  (cytosol)
   Genes: CYP2C8

20218. MAR00955_EXP_11, EC 1.14.14.1
   arachidonate + FADH2 + O2 -> 14,15-EET + FAD + H2O  (cytosol)
   Genes: CYP1A1

20219. MAR00955_EXP_12, EC 1.14.14.1
   arachidonate + FADH2 + O2 -> 14,15-EET + FAD + H2O  (cytosol)
   Genes: CYP1A2

20220. MAR00955_EXP_13, EC 1.14.14.1
   arachidonate + FADH2 + O2 -> 14,15-EET + FAD + H2O  (cytosol)
   Genes: CYP4B1

20221. MAR00955_EXP_14, EC 1.14.14.1
   arachidonate + FADH2 + O2 -> 14,15-EET + FAD + H2O  (cytosol)
   Genes: CYP2U1

20222. MAR00955_EXP_15, EC 1.14.14.1
   arachidonate + FADH2 + O2 -> 14,15-EET + FAD + H2O  (cytosol)
   Genes: CYP3A4

20223. MAR00955_EXP_16, EC 1.14.14.1
   arachidonate + FADH2 + O2 -> 14,15-EET + FAD + H2O  (cytosol)
   Genes: CYP3A7

20224. MAR00955_EXP_17, EC 1.14.14.1
   arachidonate + FADH2 + O2 -> 14,15-EET + FAD + H2O  (cytosol)
   Genes: CYP2C19

20225. MAR00955_EXP_18, EC 1.14.14.1
   arachidonate + FADH2 + O2 -> 14,15-EET + FAD + H2O  (cytosol)
   Genes: CYP2S1

20226. MAR00955_EXP_19, EC 1.14.14.1
   arachidonate + FADH2 + O2 -> 14,15-EET + FAD + H2O  (cytosol)
   Genes: CYP4F11

20227. MAR00955_EXP_2, EC 1.14.14.1
   arachidonate + FADH2 + O2 -> 14,15-EET + FAD + H2O  (cytosol)
   Genes: CYP2D6

20228. MAR00955_EXP_20, EC 1.14.14.1
   arachidonate + FADH2 + O2 -> 14,15-EET + FAD + H2O  (cytosol)
   Genes: CYP4Z1

20229. MAR00955_EXP_21, EC 1.14.14.1
   arachidonate + FADH2 + O2 -> 14,15-EET + FAD + H2O  (cytosol)
   Genes: CYP4F12

20230. MAR00955_EXP_22, EC 1.14.14.1
   arachidonate + FADH2 + O2 -> 14,15-EET + FAD + H2O  (cytosol)
   Genes: CYP4X1

20231. MAR00955_EXP_23, EC 1.14.14.1
   arachidonate + FADH2 + O2 -> 14,15-EET + FAD + H2O  (cytosol)
   Genes: CYP4F8

20232. MAR00955_EXP_24, EC 1.14.14.1
   arachidonate + FADH2 + O2 -> 14,15-EET + FAD + H2O  (cytosol)
   Genes: CYP2B6

20233. MAR00955_EXP_25, EC 1.14.14.1
   arachidonate + FADH2 + O2 -> 14,15-EET + FAD + H2O  (cytosol)
   Genes: CYP2F1

20234. MAR00955_EXP_26, EC 1.14.14.1
   arachidonate + FADH2 + O2 -> 14,15-EET + FAD + H2O  (cytosol)
   Genes: CYP2A13

20235. MAR00955_EXP_27, EC 1.14.14.1
   arachidonate + FADH2 + O2 -> 14,15-EET + FAD + H2O  (cytosol)
   Genes: CYP2A7

20236. MAR00955_EXP_28, EC 1.14.14.1
   arachidonate + FADH2 + O2 -> 14,15-EET + FAD + H2O  (cytosol)
   Genes: CYP2A6

20237. MAR00955_EXP_3, EC 1.14.14.1
   arachidonate + FADH2 + O2 -> 14,15-EET + FAD + H2O  (cytosol)
   Genes: CYP3A5

20238. MAR00955_EXP_4, EC 1.14.14.1
   arachidonate + FADH2 + O2 -> 14,15-EET + FAD + H2O  (cytosol)
   Genes: CYP2C18

20239. MAR00955_EXP_5, EC 1.14.14.1
   arachidonate + FADH2 + O2 -> 14,15-EET + FAD + H2O  (cytosol)
   Genes: CYP2E1

20240. MAR00955_EXP_6, EC 1.14.14.1
   arachidonate + FADH2 + O2 -> 14,15-EET + FAD + H2O  (cytosol)
   Genes: CYP2J2

20241. MAR00955_EXP_7, EC 1.14.14.1
   arachidonate + FADH2 + O2 -> 14,15-EET + FAD + H2O  (cytosol)
   Genes: CYP19A1

20242. MAR00955_EXP_8, EC 1.14.14.1
   arachidonate + FADH2 + O2 -> 14,15-EET + FAD + H2O  (cytosol)
   Genes: CYP1B1

20243. MAR00955_EXP_9, EC 1.14.14.1
   arachidonate + FADH2 + O2 -> 14,15-EET + FAD + H2O  (cytosol)
   Genes: CYP2C9

20244. Arachidonate:oxygen 5-oxidoreductase, EC 1.13.11.34
   arachidonate + O2 -> 5(S)-HPETE  (cytosol)
   Genes: ALOX5

20245. arachidonate:oxygen 5-oxidoreductase, EC 1.13.11.34
   5(S)-HPETE -> H2O + leukotriene A4  (cytosol)
   Genes: ALOX5

20246. arachidonate:oxygen 15-oxidoreductase, EC 1.13.11.33
   arachidonate + O2 -> 15(S)-HPETE  (cytosol)
   Genes: ALOX15

20247. arachidonate:oxygen 15-oxidoreductase, EC 1.13.11.33
   arachidonate + O2 -> 15(S)-HPETE  (cytosol)
   Genes: ALOX15B

20248. MAR00995_EXP_1, EC 1.14.99.1
   arachidonate + H+ + NADPH + O2 -> 15(R)-HETE + H2O + NADP+  (cytosol)
   Genes: PTGS2

20249. MAR00998, EC 1.13.11.34
   15(R)-HETE + O2 -> (5S,6S)-epoxy-(15R)-hydroxy-ETE + H2O  (cytosol)
   Genes: ALOX5

20250. MAR01002_EXP_1, EC 3.3.2.9, 3.3.2.10
   (5S,6S)-epoxy-(15R)-hydroxy-ETE + H2O -> 15-epi-lipoxin A4  (cytosol)
   Genes: EPHX2

20251. (reversible), EC 3.3.2.9, 3.3.2.10
   15-epi-lipoxin A4 -> (5S,6S)-epoxy-(15R)-hydroxy-ETE + H2O  (cytosol)
   Genes: EPHX2

20252. MAR01002_EXP_2, EC 3.3.2.9, 3.3.2.10
   (5S,6S)-epoxy-(15R)-hydroxy-ETE + H2O -> 15-epi-lipoxin A4  (cytosol)
   Genes: EPHX1

20253. (reversible), EC 3.3.2.9, 3.3.2.10
   15-epi-lipoxin A4 -> (5S,6S)-epoxy-(15R)-hydroxy-ETE + H2O  (cytosol)
   Genes: EPHX1

20254. MAR01006_EXP_1, EC 3.3.2.9, 3.3.2.10
   (5S,6S)-epoxy-(15R)-hydroxy-ETE + H2O -> 15-epi-lipoxin B4  (cytosol)
   Genes: EPHX2

20255. (reversible), EC 3.3.2.9, 3.3.2.10
   15-epi-lipoxin B4 -> (5S,6S)-epoxy-(15R)-hydroxy-ETE + H2O  (cytosol)
   Genes: EPHX2

20256. MAR01006_EXP_2, EC 3.3.2.9, 3.3.2.10
   (5S,6S)-epoxy-(15R)-hydroxy-ETE + H2O -> 15-epi-lipoxin B4  (cytosol)
   Genes: EPHX1

20257. (reversible), EC 3.3.2.9, 3.3.2.10
   15-epi-lipoxin B4 -> (5S,6S)-epoxy-(15R)-hydroxy-ETE + H2O  (cytosol)
   Genes: EPHX1

20258. MAR00995_EXP_2, EC 1.14.99.1
   arachidonate + H+ + NADPH + O2 -> 15(R)-HETE + H2O + NADP+  (cytosol)
   Genes: PTGS1

20259. arachidonate:oxygen 12-oxidoreductase, EC 1.13.11.31
   arachidonate + O2 -> 12(S)-HPETE  (cytosol)
   Genes: ALOX12

20260. 12-HPETE hydroxymutase, EC 5.4.4.-
   12(S)-HPETE -> hepoxilin B3  (cytosol)

20261. 12-HPETE hydroxymutase (reversible), EC 5.4.4.-
   hepoxilin B3 -> 12(S)-HPETE  (cytosol)

20262. 12-HPETE hydroxymutase, EC 1.11.1.9
   12(S)-HPETE -> hepoxilin A3  (cytosol)
   Genes: GPX7

20263. 12-HPETE hydroxymutase (reversible), EC 1.11.1.9
   hepoxilin A3 -> 12(S)-HPETE  (cytosol)
   Genes: GPX7

20264. 12-HPETE hydroxymutase, EC 1.11.1.9
   12(S)-HPETE -> hepoxilin A3  (cytosol)
   Genes: PRDX6

20265. 12-HPETE hydroxymutase (reversible), EC 1.11.1.9
   hepoxilin A3 -> 12(S)-HPETE  (cytosol)
   Genes: PRDX6

20266. 12-HPETE hydroxymutase, EC 1.11.1.9
   12(S)-HPETE -> hepoxilin A3  (cytosol)
   Genes: GPX8

20267. 12-HPETE hydroxymutase (reversible), EC 1.11.1.9
   hepoxilin A3 -> 12(S)-HPETE  (cytosol)
   Genes: GPX8

20268. 12-HPETE hydroxymutase, EC 1.11.1.9
   12(S)-HPETE -> hepoxilin A3  (cytosol)
   Genes: GPX4

20269. 12-HPETE hydroxymutase (reversible), EC 1.11.1.9
   hepoxilin A3 -> 12(S)-HPETE  (cytosol)
   Genes: GPX4

20270. 12-HPETE hydroxymutase, EC 1.11.1.9
   12(S)-HPETE -> hepoxilin A3  (cytosol)
   Genes: GPX2

20271. 12-HPETE hydroxymutase (reversible), EC 1.11.1.9
   hepoxilin A3 -> 12(S)-HPETE  (cytosol)
   Genes: GPX2

20272. 12-HPETE hydroxymutase, EC 1.11.1.9
   12(S)-HPETE -> hepoxilin A3  (cytosol)
   Genes: GPX6

20273. 12-HPETE hydroxymutase (reversible), EC 1.11.1.9
   hepoxilin A3 -> 12(S)-HPETE  (cytosol)
   Genes: GPX6

20274. 12-HPETE hydroxymutase, EC 1.11.1.9
   12(S)-HPETE -> hepoxilin A3  (cytosol)
   Genes: GPX3

20275. 12-HPETE hydroxymutase (reversible), EC 1.11.1.9
   hepoxilin A3 -> 12(S)-HPETE  (cytosol)
   Genes: GPX3

20276. 12-HPETE hydroxymutase, EC 1.11.1.9
   12(S)-HPETE -> hepoxilin A3  (cytosol)
   Genes: GPX5

20277. 12-HPETE hydroxymutase (reversible), EC 1.11.1.9
   hepoxilin A3 -> 12(S)-HPETE  (cytosol)
   Genes: GPX5

20278. 12-HPETE hydroxymutase, EC 1.11.1.9
   12(S)-HPETE -> hepoxilin A3  (cytosol)
   Genes: GPX1

20279. 12-HPETE hydroxymutase (reversible), EC 1.11.1.9
   hepoxilin A3 -> 12(S)-HPETE  (cytosol)
   Genes: GPX1

20280. MAR01055_EXP_1, EC 3.3.2.9, 3.3.2.10
   H2O + hepoxilin A3 -> trioxilin A3  (cytosol)
   Genes: EPHX2

20281. (reversible), EC 3.3.2.9, 3.3.2.10
   trioxilin A3 -> H2O + hepoxilin A3  (cytosol)
   Genes: EPHX2

20282. MAR01055_EXP_2, EC 3.3.2.9, 3.3.2.10
   H2O + hepoxilin A3 -> trioxilin A3  (cytosol)
   Genes: EPHX1

20283. (reversible), EC 3.3.2.9, 3.3.2.10
   trioxilin A3 -> H2O + hepoxilin A3  (cytosol)
   Genes: EPHX1

20284. MAR01059_EXP_1, EC 1.14.13.30
   H+ + hepoxilin A3 + NADPH + O2 -> 20-OH-hepoxilin A3 + H2O + NADP+  (cytosol)
   Genes: CYP4F11

20285. MAR01059_EXP_2, EC 1.14.13.30
   H+ + hepoxilin A3 + NADPH + O2 -> 20-OH-hepoxilin A3 + H2O + NADP+  (cytosol)
   Genes: CYP4F22

20286. MAR01059_EXP_3, EC 1.14.13.30
   H+ + hepoxilin A3 + NADPH + O2 -> 20-OH-hepoxilin A3 + H2O + NADP+  (cytosol)
   Genes: CYP4F2

20287. MAR01059_EXP_4, EC 1.14.13.30
   H+ + hepoxilin A3 + NADPH + O2 -> 20-OH-hepoxilin A3 + H2O + NADP+  (cytosol)
   Genes: CYP4F8

20288. MAR01059_EXP_5, EC 1.14.13.30
   H+ + hepoxilin A3 + NADPH + O2 -> 20-OH-hepoxilin A3 + H2O + NADP+  (cytosol)
   Genes: CYP4F3

20289. Hepoxilin B3 hydrolase
   H2O + hepoxilin B3 -> trioxilin B3  (cytosol)

20290. Hepoxilin B3 hydrolase (reversible)
   trioxilin B3 -> H2O + hepoxilin B3  (cytosol)

20291. Arachidonate:oxygen 8-oxidoreductase, EC 1.13.11.31
   arachidonate + O2 -> 8(S)-HPETE  (cytosol)
   Genes: ALOX12

20292. Arachidonate: oxygen 11-oxidoreductase, EC 1.13.11.31
   arachidonate + O2 -> (11R)-HPETE  (cytosol)
   Genes: ALOX12

20293. MAR01091_EXP_1, EC 2.3.1.-
   CoA + H+ + N-acetyl-LTE4 -> acetyl-CoA + leukotriene E4  (nucleus)
   Genes: ZDHHC6

20294. (reversible), EC 2.3.1.-
   acetyl-CoA + leukotriene E4 -> CoA + H+ + N-acetyl-LTE4  (nucleus)
   Genes: ZDHHC6

20295. MAR01091_EXP_10, EC 2.3.1.-
   CoA + H+ + N-acetyl-LTE4 -> acetyl-CoA + leukotriene E4  (nucleus)
   Genes: ZDHHC15

20296. (reversible), EC 2.3.1.-
   acetyl-CoA + leukotriene E4 -> CoA + H+ + N-acetyl-LTE4  (nucleus)
   Genes: ZDHHC15

20297. MAR01091_EXP_11, EC 2.3.1.-
   CoA + H+ + N-acetyl-LTE4 -> acetyl-CoA + leukotriene E4  (nucleus)
   Genes: PLA2G15

20298. (reversible), EC 2.3.1.-
   acetyl-CoA + leukotriene E4 -> CoA + H+ + N-acetyl-LTE4  (nucleus)
   Genes: PLA2G15

20299. MAR01091_EXP_12, EC 2.3.1.-
   CoA + H+ + N-acetyl-LTE4 -> acetyl-CoA + leukotriene E4  (nucleus)
   Genes: ZDHHC2

20300. (reversible), EC 2.3.1.-
   acetyl-CoA + leukotriene E4 -> CoA + H+ + N-acetyl-LTE4  (nucleus)
   Genes: ZDHHC2

20301. MAR01091_EXP_13, EC 2.3.1.-
   CoA + H+ + N-acetyl-LTE4 -> acetyl-CoA + leukotriene E4  (nucleus)
   Genes: YKT6

20302. (reversible), EC 2.3.1.-
   acetyl-CoA + leukotriene E4 -> CoA + H+ + N-acetyl-LTE4  (nucleus)
   Genes: YKT6

20303. MAR01091_EXP_14, EC 2.3.1.-
   CoA + H+ + N-acetyl-LTE4 -> acetyl-CoA + leukotriene E4  (nucleus)
   Genes: NAT9

20304. (reversible), EC 2.3.1.-
   acetyl-CoA + leukotriene E4 -> CoA + H+ + N-acetyl-LTE4  (nucleus)
   Genes: NAT9

20305. MAR01091_EXP_15, EC 2.3.1.-
   CoA + H+ + N-acetyl-LTE4 -> acetyl-CoA + leukotriene E4  (nucleus)
   Genes: NAA40

20306. (reversible), EC 2.3.1.-
   acetyl-CoA + leukotriene E4 -> CoA + H+ + N-acetyl-LTE4  (nucleus)
   Genes: NAA40

20307. MAR01091_EXP_16, EC 2.3.1.-
   CoA + H+ + N-acetyl-LTE4 -> acetyl-CoA + leukotriene E4  (nucleus)
   Genes: LPCAT3

20308. (reversible), EC 2.3.1.-
   acetyl-CoA + leukotriene E4 -> CoA + H+ + N-acetyl-LTE4  (nucleus)
   Genes: LPCAT3

20309. MAR01091_EXP_17, EC 2.3.1.-
   CoA + H+ + N-acetyl-LTE4 -> acetyl-CoA + leukotriene E4  (nucleus)
   Genes: NAA50

20310. (reversible), EC 2.3.1.-
   acetyl-CoA + leukotriene E4 -> CoA + H+ + N-acetyl-LTE4  (nucleus)
   Genes: NAA50

20311. MAR01091_EXP_18, EC 2.3.1.-
   CoA + H+ + N-acetyl-LTE4 -> acetyl-CoA + leukotriene E4  (nucleus)
   Genes: NAA60

20312. (reversible), EC 2.3.1.-
   acetyl-CoA + leukotriene E4 -> CoA + H+ + N-acetyl-LTE4  (nucleus)
   Genes: NAA60

20313. MAR01091_EXP_19, EC 2.3.1.-
   CoA + H+ + N-acetyl-LTE4 -> acetyl-CoA + leukotriene E4  (nucleus)
   Genes: LPGAT1

20314. (reversible), EC 2.3.1.-
   acetyl-CoA + leukotriene E4 -> CoA + H+ + N-acetyl-LTE4  (nucleus)
   Genes: LPGAT1

20315. MAR01091_EXP_2, EC 2.3.1.-
   CoA + H+ + N-acetyl-LTE4 -> acetyl-CoA + leukotriene E4  (nucleus)
   Genes: HHAT

20316. (reversible), EC 2.3.1.-
   acetyl-CoA + leukotriene E4 -> CoA + H+ + N-acetyl-LTE4  (nucleus)
   Genes: HHAT

20317. MAR01091_EXP_20, EC 2.3.1.-
   CoA + H+ + N-acetyl-LTE4 -> acetyl-CoA + leukotriene E4  (nucleus)
   Genes: MBOAT7

20318. (reversible), EC 2.3.1.-
   acetyl-CoA + leukotriene E4 -> CoA + H+ + N-acetyl-LTE4  (nucleus)
   Genes: MBOAT7

20319. MAR01091_EXP_21, EC 2.3.1.-
   CoA + H+ + N-acetyl-LTE4 -> acetyl-CoA + leukotriene E4  (nucleus)
   Genes: PLAAT2

20320. (reversible), EC 2.3.1.-
   acetyl-CoA + leukotriene E4 -> CoA + H+ + N-acetyl-LTE4  (nucleus)
   Genes: PLAAT2

20321. MAR01091_EXP_22, EC 2.3.1.-
   CoA + H+ + N-acetyl-LTE4 -> acetyl-CoA + leukotriene E4  (nucleus)
   Genes: NAT10

20322. (reversible), EC 2.3.1.-
   acetyl-CoA + leukotriene E4 -> CoA + H+ + N-acetyl-LTE4  (nucleus)
   Genes: NAT10

20323. MAR01091_EXP_23, EC 2.3.1.-
   CoA + H+ + N-acetyl-LTE4 -> acetyl-CoA + leukotriene E4  (nucleus)
   Genes: ZDHHC4

20324. (reversible), EC 2.3.1.-
   acetyl-CoA + leukotriene E4 -> CoA + H+ + N-acetyl-LTE4  (nucleus)
   Genes: ZDHHC4

20325. MAR01091_EXP_24, EC 2.3.1.-
   CoA + H+ + N-acetyl-LTE4 -> acetyl-CoA + leukotriene E4  (nucleus)
   Genes: ESCO1

20326. (reversible), EC 2.3.1.-
   acetyl-CoA + leukotriene E4 -> CoA + H+ + N-acetyl-LTE4  (nucleus)
   Genes: ESCO1

20327. MAR01091_EXP_25, EC 2.3.1.-
   CoA + H+ + N-acetyl-LTE4 -> acetyl-CoA + leukotriene E4  (nucleus)
   Genes: MBOAT2

20328. (reversible), EC 2.3.1.-
   acetyl-CoA + leukotriene E4 -> CoA + H+ + N-acetyl-LTE4  (nucleus)
   Genes: MBOAT2

20329. MAR01091_EXP_26, EC 2.3.1.-
   CoA + H+ + N-acetyl-LTE4 -> acetyl-CoA + leukotriene E4  (nucleus)
   Genes: NAT8

20330. (reversible), EC 2.3.1.-
   acetyl-CoA + leukotriene E4 -> CoA + H+ + N-acetyl-LTE4  (nucleus)
   Genes: NAT8

20331. MAR01091_EXP_27, EC 2.3.1.-
   CoA + H+ + N-acetyl-LTE4 -> acetyl-CoA + leukotriene E4  (nucleus)
   Genes: LIPT1

20332. (reversible), EC 2.3.1.-
   acetyl-CoA + leukotriene E4 -> CoA + H+ + N-acetyl-LTE4  (nucleus)
   Genes: LIPT1

20333. MAR01091_EXP_28, EC 2.3.1.-
   CoA + H+ + N-acetyl-LTE4 -> acetyl-CoA + leukotriene E4  (nucleus)
   Genes: LPCAT1

20334. (reversible), EC 2.3.1.-
   acetyl-CoA + leukotriene E4 -> CoA + H+ + N-acetyl-LTE4  (nucleus)
   Genes: LPCAT1

20335. MAR01091_EXP_29, EC 2.3.1.-
   CoA + H+ + N-acetyl-LTE4 -> acetyl-CoA + leukotriene E4  (nucleus)
   Genes: ZDHHC7

20336. (reversible), EC 2.3.1.-
   acetyl-CoA + leukotriene E4 -> CoA + H+ + N-acetyl-LTE4  (nucleus)
   Genes: ZDHHC7

20337. MAR01091_EXP_3, EC 2.3.1.-
   CoA + H+ + N-acetyl-LTE4 -> acetyl-CoA + leukotriene E4  (nucleus)
   Genes: LPCAT2

20338. (reversible), EC 2.3.1.-
   acetyl-CoA + leukotriene E4 -> CoA + H+ + N-acetyl-LTE4  (nucleus)
   Genes: LPCAT2

20339. MAR01091_EXP_30, EC 2.3.1.-
   CoA + H+ + N-acetyl-LTE4 -> acetyl-CoA + leukotriene E4  (nucleus)
   Genes: ZDHHC5

20340. (reversible), EC 2.3.1.-
   acetyl-CoA + leukotriene E4 -> CoA + H+ + N-acetyl-LTE4  (nucleus)
   Genes: ZDHHC5

20341. MAR01091_EXP_31, EC 2.3.1.-
   CoA + H+ + N-acetyl-LTE4 -> acetyl-CoA + leukotriene E4  (nucleus)
   Genes: ZDHHC1

20342. (reversible), EC 2.3.1.-
   acetyl-CoA + leukotriene E4 -> CoA + H+ + N-acetyl-LTE4  (nucleus)
   Genes: ZDHHC1

20343. MAR01091_EXP_32, EC 2.3.1.-
   CoA + H+ + N-acetyl-LTE4 -> acetyl-CoA + leukotriene E4  (nucleus)
   Genes: ZDHHC12

20344. (reversible), EC 2.3.1.-
   acetyl-CoA + leukotriene E4 -> CoA + H+ + N-acetyl-LTE4  (nucleus)
   Genes: ZDHHC12

20345. MAR01091_EXP_33, EC 2.3.1.-
   CoA + H+ + N-acetyl-LTE4 -> acetyl-CoA + leukotriene E4  (nucleus)
   Genes: ZDHHC3

20346. (reversible), EC 2.3.1.-
   acetyl-CoA + leukotriene E4 -> CoA + H+ + N-acetyl-LTE4  (nucleus)
   Genes: ZDHHC3

20347. MAR01091_EXP_34, EC 2.3.1.-
   CoA + H+ + N-acetyl-LTE4 -> acetyl-CoA + leukotriene E4  (nucleus)
   Genes: ZDHHC19

20348. (reversible), EC 2.3.1.-
   acetyl-CoA + leukotriene E4 -> CoA + H+ + N-acetyl-LTE4  (nucleus)
   Genes: ZDHHC19

20349. MAR01091_EXP_35, EC 2.3.1.-
   CoA + H+ + N-acetyl-LTE4 -> acetyl-CoA + leukotriene E4  (nucleus)
   Genes: NAT16

20350. (reversible), EC 2.3.1.-
   acetyl-CoA + leukotriene E4 -> CoA + H+ + N-acetyl-LTE4  (nucleus)
   Genes: NAT16

20351. MAR01091_EXP_36, EC 2.3.1.-
   CoA + H+ + N-acetyl-LTE4 -> acetyl-CoA + leukotriene E4  (nucleus)
   Genes: ZDHHC16

20352. (reversible), EC 2.3.1.-
   acetyl-CoA + leukotriene E4 -> CoA + H+ + N-acetyl-LTE4  (nucleus)
   Genes: ZDHHC16

20353. MAR01091_EXP_37, EC 2.3.1.-
   CoA + H+ + N-acetyl-LTE4 -> acetyl-CoA + leukotriene E4  (nucleus)
   Genes: ESCO2

20354. (reversible), EC 2.3.1.-
   acetyl-CoA + leukotriene E4 -> CoA + H+ + N-acetyl-LTE4  (nucleus)
   Genes: ESCO2

20355. MAR01091_EXP_38, EC 2.3.1.-
   CoA + H+ + N-acetyl-LTE4 -> acetyl-CoA + leukotriene E4  (nucleus)
   Genes: MBOAT1

20356. (reversible), EC 2.3.1.-
   acetyl-CoA + leukotriene E4 -> CoA + H+ + N-acetyl-LTE4  (nucleus)
   Genes: MBOAT1

20357. MAR01091_EXP_39, EC 2.3.1.-
   CoA + H+ + N-acetyl-LTE4 -> acetyl-CoA + leukotriene E4  (nucleus)
   Genes: LCLAT1

20358. (reversible), EC 2.3.1.-
   acetyl-CoA + leukotriene E4 -> CoA + H+ + N-acetyl-LTE4  (nucleus)
   Genes: LCLAT1

20359. MAR01091_EXP_4, EC 2.3.1.-
   CoA + H+ + N-acetyl-LTE4 -> acetyl-CoA + leukotriene E4  (nucleus)
   Genes: NAT14

20360. (reversible), EC 2.3.1.-
   acetyl-CoA + leukotriene E4 -> CoA + H+ + N-acetyl-LTE4  (nucleus)
   Genes: NAT14

20361. MAR01091_EXP_40, EC 2.3.1.-
   CoA + H+ + N-acetyl-LTE4 -> acetyl-CoA + leukotriene E4  (nucleus)
   Genes: NAA20

20362. (reversible), EC 2.3.1.-
   acetyl-CoA + leukotriene E4 -> CoA + H+ + N-acetyl-LTE4  (nucleus)
   Genes: NAA20

20363. MAR01091_EXP_41, EC 2.3.1.-
   CoA + H+ + N-acetyl-LTE4 -> acetyl-CoA + leukotriene E4  (nucleus)
   Genes: ZDHHC24

20364. (reversible), EC 2.3.1.-
   acetyl-CoA + leukotriene E4 -> CoA + H+ + N-acetyl-LTE4  (nucleus)
   Genes: ZDHHC24

20365. MAR01091_EXP_42, EC 2.3.1.-
   CoA + H+ + N-acetyl-LTE4 -> acetyl-CoA + leukotriene E4  (nucleus)
   Genes: ZDHHC14

20366. (reversible), EC 2.3.1.-
   acetyl-CoA + leukotriene E4 -> CoA + H+ + N-acetyl-LTE4  (nucleus)
   Genes: ZDHHC14

20367. MAR01091_EXP_43, EC 2.3.1.-
   CoA + H+ + N-acetyl-LTE4 -> acetyl-CoA + leukotriene E4  (nucleus)
   Genes: ZDHHC21

20368. (reversible), EC 2.3.1.-
   acetyl-CoA + leukotriene E4 -> CoA + H+ + N-acetyl-LTE4  (nucleus)
   Genes: ZDHHC21

20369. MAR01091_EXP_44, EC 2.3.1.-
   CoA + H+ + N-acetyl-LTE4 -> acetyl-CoA + leukotriene E4  (nucleus)
   Genes: LPCAT4

20370. (reversible), EC 2.3.1.-
   acetyl-CoA + leukotriene E4 -> CoA + H+ + N-acetyl-LTE4  (nucleus)
   Genes: LPCAT4

20371. MAR01091_EXP_45, EC 2.3.1.-
   CoA + H+ + N-acetyl-LTE4 -> acetyl-CoA + leukotriene E4  (nucleus)
   Genes: ZDHHC13

20372. (reversible), EC 2.3.1.-
   acetyl-CoA + leukotriene E4 -> CoA + H+ + N-acetyl-LTE4  (nucleus)
   Genes: ZDHHC13

20373. MAR01091_EXP_46, EC 2.3.1.-
   CoA + H+ + N-acetyl-LTE4 -> acetyl-CoA + leukotriene E4  (nucleus)
   Genes: ZDHHC22

20374. (reversible), EC 2.3.1.-
   acetyl-CoA + leukotriene E4 -> CoA + H+ + N-acetyl-LTE4  (nucleus)
   Genes: ZDHHC22

20375. MAR01091_EXP_47, EC 2.3.1.-
   CoA + H+ + N-acetyl-LTE4 -> acetyl-CoA + leukotriene E4  (nucleus)
   Genes: MBOAT4

20376. (reversible), EC 2.3.1.-
   acetyl-CoA + leukotriene E4 -> CoA + H+ + N-acetyl-LTE4  (nucleus)
   Genes: MBOAT4

20377. MAR01091_EXP_48, EC 2.3.1.-
   CoA + H+ + N-acetyl-LTE4 -> acetyl-CoA + leukotriene E4  (nucleus)
   Genes: ZDHHC20

20378. (reversible), EC 2.3.1.-
   acetyl-CoA + leukotriene E4 -> CoA + H+ + N-acetyl-LTE4  (nucleus)
   Genes: ZDHHC20

20379. MAR01091_EXP_49, EC 2.3.1.-
   CoA + H+ + N-acetyl-LTE4 -> acetyl-CoA + leukotriene E4  (nucleus)
   Genes: DGAT2L6

20380. (reversible), EC 2.3.1.-
   acetyl-CoA + leukotriene E4 -> CoA + H+ + N-acetyl-LTE4  (nucleus)
   Genes: DGAT2L6

20381. MAR01091_EXP_5, EC 2.3.1.-
   CoA + H+ + N-acetyl-LTE4 -> acetyl-CoA + leukotriene E4  (nucleus)
   Genes: SH3GLB1

20382. (reversible), EC 2.3.1.-
   acetyl-CoA + leukotriene E4 -> CoA + H+ + N-acetyl-LTE4  (nucleus)
   Genes: SH3GLB1

20383. MAR01091_EXP_50, EC 2.3.1.-
   CoA + H+ + N-acetyl-LTE4 -> acetyl-CoA + leukotriene E4  (nucleus)
   Genes: ZDHHC23

20384. (reversible), EC 2.3.1.-
   acetyl-CoA + leukotriene E4 -> CoA + H+ + N-acetyl-LTE4  (nucleus)
   Genes: ZDHHC23

20385. MAR01091_EXP_51, EC 2.3.1.-
   CoA + H+ + N-acetyl-LTE4 -> acetyl-CoA + leukotriene E4  (nucleus)
   Genes: SATL1

20386. (reversible), EC 2.3.1.-
   acetyl-CoA + leukotriene E4 -> CoA + H+ + N-acetyl-LTE4  (nucleus)
   Genes: SATL1

20387. MAR01091_EXP_52, EC 2.3.1.-
   CoA + H+ + N-acetyl-LTE4 -> acetyl-CoA + leukotriene E4  (nucleus)
   Genes: ZDHHC17

20388. (reversible), EC 2.3.1.-
   acetyl-CoA + leukotriene E4 -> CoA + H+ + N-acetyl-LTE4  (nucleus)
   Genes: ZDHHC17

20389. MAR01091_EXP_53, EC 2.3.1.-
   CoA + H+ + N-acetyl-LTE4 -> acetyl-CoA + leukotriene E4  (nucleus)
   Genes: ZDHHC9

20390. (reversible), EC 2.3.1.-
   acetyl-CoA + leukotriene E4 -> CoA + H+ + N-acetyl-LTE4  (nucleus)
   Genes: ZDHHC9

20391. MAR01091_EXP_54, EC 2.3.1.-
   CoA + H+ + N-acetyl-LTE4 -> acetyl-CoA + leukotriene E4  (nucleus)
   Genes: ZDHHC11

20392. (reversible), EC 2.3.1.-
   acetyl-CoA + leukotriene E4 -> CoA + H+ + N-acetyl-LTE4  (nucleus)
   Genes: ZDHHC11

20393. MAR01091_EXP_55, EC 2.3.1.-
   CoA + H+ + N-acetyl-LTE4 -> acetyl-CoA + leukotriene E4  (nucleus)
   Genes: GLYATL3

20394. (reversible), EC 2.3.1.-
   acetyl-CoA + leukotriene E4 -> CoA + H+ + N-acetyl-LTE4  (nucleus)
   Genes: GLYATL3

20395. MAR01091_EXP_56, EC 2.3.1.-
   CoA + H+ + N-acetyl-LTE4 -> acetyl-CoA + leukotriene E4  (nucleus)
   Genes: ZDHHC18

20396. (reversible), EC 2.3.1.-
   acetyl-CoA + leukotriene E4 -> CoA + H+ + N-acetyl-LTE4  (nucleus)
   Genes: ZDHHC18

20397. MAR01091_EXP_57, EC 2.3.1.-
   CoA + H+ + N-acetyl-LTE4 -> acetyl-CoA + leukotriene E4  (nucleus)
   Genes: ZDHHC11B

20398. (reversible), EC 2.3.1.-
   acetyl-CoA + leukotriene E4 -> CoA + H+ + N-acetyl-LTE4  (nucleus)
   Genes: ZDHHC11B

20399. MAR01091_EXP_58, EC 2.3.1.-
   CoA + H+ + N-acetyl-LTE4 -> acetyl-CoA + leukotriene E4  (nucleus)
   Genes: NAA80

20400. (reversible), EC 2.3.1.-
   acetyl-CoA + leukotriene E4 -> CoA + H+ + N-acetyl-LTE4  (nucleus)
   Genes: NAA80

20401. MAR01091_EXP_6, EC 2.3.1.-
   CoA + H+ + N-acetyl-LTE4 -> acetyl-CoA + leukotriene E4  (nucleus)
   Genes: ZDHHC8

20402. (reversible), EC 2.3.1.-
   acetyl-CoA + leukotriene E4 -> CoA + H+ + N-acetyl-LTE4  (nucleus)
   Genes: ZDHHC8

20403. MAR01091_EXP_7, EC 2.3.1.-
   CoA + H+ + N-acetyl-LTE4 -> acetyl-CoA + leukotriene E4  (nucleus)
   Genes: PNPLA3

20404. (reversible), EC 2.3.1.-
   acetyl-CoA + leukotriene E4 -> CoA + H+ + N-acetyl-LTE4  (nucleus)
   Genes: PNPLA3

20405. MAR01091_EXP_8, EC 2.3.1.-
   CoA + H+ + N-acetyl-LTE4 -> acetyl-CoA + leukotriene E4  (nucleus)
   Genes: NAA10

20406. (reversible), EC 2.3.1.-
   acetyl-CoA + leukotriene E4 -> CoA + H+ + N-acetyl-LTE4  (nucleus)
   Genes: NAA10

20407. MAR01091_EXP_9, EC 2.3.1.-
   CoA + H+ + N-acetyl-LTE4 -> acetyl-CoA + leukotriene E4  (nucleus)
   Genes: PORCN

20408. (reversible), EC 2.3.1.-
   acetyl-CoA + leukotriene E4 -> CoA + H+ + N-acetyl-LTE4  (nucleus)
   Genes: PORCN

20409. Acetyl-CoA:choline O-acetyltransferase (reversible), EC 2.3.1.6
   acetyl-CoA + choline -> acetylcholine + CoA  (nucleus)
   Genes: CHAT

20410. Acetyl-CoA:choline O-acetyltransferase, EC 2.3.1.6
   acetylcholine + CoA -> acetyl-CoA + choline  (nucleus)
   Genes: CHAT

20411. MAR01105_EXP_1, EC 1.1.1.184
   leukotriene B4 + NADP+ -> 12-keto-LTB4 + H+ + NADPH  (peroxisome)
   Genes: DHRS4

20412. MAR01105_EXP_2, EC 1.1.1.184
   leukotriene B4 + NADP+ -> 12-keto-LTB4 + H+ + NADPH  (peroxisome)
   Genes: CBR1

20413. MAR01105_EXP_3, EC 1.1.1.184
   leukotriene B4 + NADP+ -> 12-keto-LTB4 + H+ + NADPH  (peroxisome)
   Genes: CBR3

20414. MAR01106_EXP_1, EC 1.1.1.184
   leukotriene B4 + NAD+ -> 12-keto-LTB4 + H+ + NADH  (peroxisome)
   Genes: DHRS4

20415. MAR01106_EXP_2, EC 1.1.1.184
   leukotriene B4 + NAD+ -> 12-keto-LTB4 + H+ + NADH  (peroxisome)
   Genes: CBR1

20416. MAR01106_EXP_3, EC 1.1.1.184
   leukotriene B4 + NAD+ -> 12-keto-LTB4 + H+ + NADH  (peroxisome)
   Genes: CBR3

20417. MAR01147_EXP_1, EC 1.1.1.184
   5-oxo-6-trans-LTB4 + H+ + NADPH -> 6-trans-LTB4 + NADP+  (mitochondria)
   Genes: DHRS4

20418. (reversible), EC 1.1.1.184
   6-trans-LTB4 + NADP+ -> 5-oxo-6-trans-LTB4 + H+ + NADPH  (mitochondria)
   Genes: DHRS4

20419. MAR01147_EXP_2, EC 1.1.1.184
   5-oxo-6-trans-LTB4 + H+ + NADPH -> 6-trans-LTB4 + NADP+  (mitochondria)
   Genes: CBR1